BovataMiyake (maureencarey/paradigm): Methionine Metabolism
Organism: an organism or community that the file does not name
8 reactions and 5 genes.
The model file names no subsystems; reactions are grouped by the subsystem or pathway that their identifiers have in BiGG, VMH, KEGG or MetaCyc, so a group may be only a fragment of its pathway.

- L-methionine-R-sulfoxide + Reduced thioredoxin -> H2O + L-Methionine + Oxidized thioredoxin in the cytoplasm. L-methionine-R-sulfoxide reductase (EC 1.8.4.13, 1.8.4.11, 1.8.4.14), encoded by BOVATA_019740-t37_1-p1 or BOVATA_030490-t37_1-p1.
- ATP + H2O + L-Methionine -> S-Adenosyl-L-methionine + Phosphate + Diphosphate in the cytoplasm. Methionine adenosyltransferase (EC 2.5.1.6), encoded by BOVATA_000270-t37_1-p1.
- S-Adenosyl-L-methionine + 2 3 Carboxy 3 aminopropyl L histidine -> S-Adenosyl-L-homocysteine + 2 3 Carboxy 3 methylammonio propyl L histidine + H+ in the cytoplasm. Diphthine synthase (EC 2.1.1.98), encoded by BOVATA_015090-t37_1-p1.
- S-Adenosyl-L-homocysteine + H2O -> Adenosine + L-Homocysteine in the cytoplasm. Adenosylhomocysteinase (EC 3.3.1.1), encoded by BOVATA_027500-t37_1-p1.
- S-Adenosyl-L-methionine + L-Homocysteine -> S-Adenosyl-L-homocysteine + H+ + L-Methionine in the cytoplasm. Homocysteine S-methyltransferase (EC 2.1.1.10), no gene assigned.
- ATP + H2O + L-Methionine -> S-Adenosyl-L-methionine + H+ + Phosphate + Diphosphate in the cytoplasm. Methionine adenosyltransferase, mitochondria (EC 2.5.1.6), encoded by BOVATA_000270-t37_1-p1.
- L-Methionine Sulfoxide + Reduced thioredoxin -> H2O + L-Methionine + Oxidized thioredoxin in the cytoplasm. L-methionine-S-oxide reductase (EC 1.8.4.13, 1.8.4.11, 1.8.4.14), encoded by BOVATA_019740-t37_1-p1 or BOVATA_030490-t37_1-p1.
- Hydrogen sulfide + O-Succinyl-L-homoserine -> L-Homocysteine + Succinate in the cytoplasm. O succinylhomoserine lyase  H2S (EC 2.5.1.48, 2.5.1.-), no gene assigned.